De Novo Triacylglycerol Biosynthesis TG(20:2(11Z,14Z)/20:1(11Z)/18:4(6Z,9Z,12Z,15Z)) (SMP0034665, PW035567)

Organism: Homo sapiens
Category: Metabolite Pathway / Metabolic

Summary
A triglyceride (TG, triacylglycerol, TAG, or triacylglyceride) is an ester derived from glycerol and three fatty acids. Triglycerides are the main constituents of body fat in humans and other animals, as well as vegetable fat. They are also present in the blood to enable the bidirectional transference of adipose fat and blood glucose from the liver, and are a major component of human skin oils. (Wikipedia) De novo biosynthesis of triglycerides is also known as the phosphatidic acid pathway, and it is mainly associated with the liver and adipose tissue. All membrane-localized enzymes are coloured dark green in the image. First, dihydroxyacetone phosphate (or glycerone phosphate) from glycolysis is used by the cytosolic enzyme glycerol-3-phosphate dehydrogenase [NAD(+)] to synthesize sn-glycerol 3-phosphate. Second, the mitochondrial outer membrane enzyme glycerol-3-phosphate acyltransferase esterifies an acyl-group to the sn-1 position of sn-glycerol 3-phosphate to form 1-acyl-sn-glycerol 3-phosphate (lysophosphatidic acid or LPA). The next three steps are localized to the endoplasmic reticulum membrane. The enzyme 1-acyl-sn-glycerol-3-phosphate acyltransferase converts LPA into phosphatidic acid (1,2-diacyl-sn-glycerol 3-phosphate) by esterifying an acyl-group to the sn-2 position of the glycerol backbone. Next, magnesium-dependent phosphatidate phosphatase catalyzes the conversion of phosphatidic acid into diacylglycerol. Last, the enzyme diacylglycerol O-acyltransferase synthesizes triacylglycerol from diacylglycerol and a fatty acyl-CoA.

Reactions and transport
1. NADH + Dihydroxyacetone phosphate + Hydrogen Ion => NAD + Glycerol 3-phosphate; catalysed by Glycerol-3-phosphate dehydrogenase [NAD(+)], cytoplasmic (GPD1)
2. Eicosadienoyl-CoA + Glycerol 3-phosphate => Coenzyme A + LPA(20:2(11Z,14Z)/0:0); catalysed by Glycerol-3-phosphate acyltransferase 1, mitochondrial (GPAM)
3. Gondoyl-CoA + LPA(20:2(11Z,14Z)/0:0) => Coenzyme A + PA(20:2(11Z,14Z)/20:1(11Z)); catalysed by 1-acyl-sn-glycerol-3-phosphate acyltransferase alpha (AGPAT1)
4. PA(20:2(11Z,14Z)/20:1(11Z)) + Water => DG(20:2(11Z,14Z)/20:1(11Z)/0:0) + Phosphate; catalysed by Phosphatidate phosphatase LPIN1 (LPIN1)
5. DG(20:2(11Z,14Z)/20:1(11Z)/0:0) + Stearidonoyl-CoA => Coenzyme A + TG(20:2(11Z,14Z)/20:1(11Z)/18:4(6Z,9Z,12Z,15Z)); catalysed by Diacylglycerol O-acyltransferase 1 (DGAT1)

Linked pathways
Glycolysis via Dihydroxyacetone phosphate

Proteins
Glycerol-3-phosphate acyltransferase 1, mitochondrial (GPAM, Q9HCL2); Glycerol-3-phosphate dehydrogenase [NAD(+)], cytoplasmic (GPD1, P21695); 1-acyl-sn-glycerol-3-phosphate acyltransferase alpha (AGPAT1, Q99943); Diacylglycerol O-acyltransferase 1 (DGAT1, O75907); Phosphatidate phosphatase LPIN1 (LPIN1, Q14693)

Metabolites
Coenzyme A; DG(20:2(11Z,14Z)/20:1(11Z)/0:0); Dihydroxyacetone phosphate; Eicosadienoyl-CoA; Glycerol 3-phosphate; Gondoyl-CoA; Hydrogen Ion; LPA(20:2(11Z,14Z)/0:0); NAD; NADH; PA(20:2(11Z,14Z)/20:1(11Z)); Phosphate; Stearidonoyl-CoA; TG(20:2(11Z,14Z)/20:1(11Z)/18:4(6Z,9Z,12Z,15Z)); Water

References
PMID 18238778, PMID 21873652, PMID 16214399, PMID 8944226, PMID 24549054, PMID 7772607, PMID 14702039, PMID 17974005